# Cardiolipin Biosynthesis CL(a-13:0/i-22:0/i-13:0/i-24:0)[rac] (PW559428)

Organism: Mus musculus
Category: Metabolic
Propagated by homology from PW512290

## Summary
Cardiolipin (CL) is an important component of the inner mitochondrial membrane where it constitutes about 20% of the total lipid composition. It is essential for the optimal function of numerous enzymes that are involved in mitochondrial energy metabolism (Wikipedia). Cardiolipin biosynthesis occurs mainly in the mitochondria, but there also exists an alternative synthesis route for CDP-diacylglycerol that takes place in the endoplasmic reticulum. This second route may supplement this pathway. All membrane-localized enzymes are coloured dark green in the image. First, dihydroxyacetone phosphate (or glycerone phosphate) from glycolysis is used by the cytosolic enzyme glycerol-3-phosphate dehydrogenase [NAD(+)] to synthesize sn-glycerol 3-phosphate. Second, the mitochondrial outer membrane enzyme glycerol-3-phosphate acyltransferase esterifies an acyl-group to the sn-1 position of sn-glycerol 3-phosphate to form 1-acyl-sn-glycerol 3-phosphate (lysophosphatidic acid or LPA). Third, the enzyme 1-acyl-sn-glycerol-3-phosphate acyltransferase converts LPA into phosphatidic acid (PA or 1,2-diacyl-sn-glycerol 3-phosphate) by esterifying an acyl-group to the sn-2 position of the glycerol backbone. PA is then transferred to the inner mitochondrial membrane to continue cardiolipin synthesis. Fourth, magnesium-dependent phosphatidate cytidylyltransferase catalyzes the conversion of PA into CDP-diacylglycerol. Fifth, CDP-diacylglycerol--glycerol-3-phosphate 3-phosphatidyltransferase synthesizes phosphatidylglycerophosphate (PGP). Sixth, phosphatidylglycerophosphatase and protein-tyrosine phosphatase dephosphorylates PGP to form phosphatidylglycerol (PG). Last, cardiolipin synthase catalyzes the synthesis of cardiolipin by transferring a phosphatidyl group from a second CDP-diacylglycerol to PG. It requires a divalent metal cation cofactor.

## Proteins
Glycerol-3-phosphate dehydrogenase [NAD(+)], cytoplasmic (Gpd1, P13707); Glycerol-3-phosphate dehydrogenase [NAD(+)], cytoplasmic (Gpd1, Q5DTS5); 1-Acyl-sn-glycerol-3-phosphate acyltransferase epsilon (Agpat5, Q9D1E8); 1-acyl-sn-glycerol-3-phosphate acyltransferase epsilon (Agpat5, Q8CGN6); Phosphatidate cytidylyltransferase 2 (Cds2, Q99L43); Phosphatidate cytidylyltransferase 2 (Cds2, Q6NSU1); CDP-diacylglycerol--glycerol-3-phosphate 3-phosphatidyltransferase, mitochondrial (Pgs1, Q8BHF7); CDP-diacylglycerol--glycerol-3-phosphate 3-phosphatidyltransferase, mitochondrial (Pgs1, Q8R4R7); Phosphatidylglycerophosphatase and protein-tyrosine phosphatase 1 (Ptpmt1, Q66GT5); Phosphatidylglycerophosphatase and protein-tyrosine phosphatase 1 (Ptpmt1, Q9D622); Glycerol-3-phosphate acyltransferase; Cardiolipin synthase

## Genes in the diagram
Gpam, Crls1

## Metabolites
Anteisotridecanoyl-CoA; CDP-DG(a-13:0/i-22:0); CDP-DG(i-13:0/i-24:0); Coenzyme A; Cytidine monophosphate; Cytidine triphosphate; Dihydroxyacetone phosphate; Glycerol 3-phosphate; Hydrogen Ion; Isodocosanoyl-CoA; LysoPA(a-13:0/0:0); NAD; NADH; PA(a-13:0/i-22:0); PG(16:0/16:0); PGP(a-13:0/i-22:0); Phosphate; Pyrophosphate; Water

## Reactions among these elements
1. Dihydroxyacetone phosphate + NADH => Glycerol 3-phosphate + NAD; catalyst: Glycerol-3-phosphate dehydrogenase [NAD(+)], cytoplasmic (Gpd1)
2. Anteisotridecanoyl-CoA + Glycerol 3-phosphate => Coenzyme A + LysoPA(a-13:0/0:0); catalyst: Glycerol-3-phosphate acyltransferase
3. LysoPA(a-13:0/0:0) + Isodocosanoyl-CoA => PA(a-13:0/i-22:0) + Coenzyme A; catalyst: 1-Acyl-sn-glycerol-3-phosphate acyltransferase epsilon
4. Cytidine triphosphate + PA(a-13:0/i-22:0) => Pyrophosphate + CDP-DG(a-13:0/i-22:0); catalyst: Phosphatidate cytidylyltransferase 2
5. CDP-DG(a-13:0/i-22:0) + Glycerol 3-phosphate => PGP(a-13:0/i-22:0) + Cytidine monophosphate; catalyst: CDP-diacylglycerol--glycerol-3-phosphate 3-phosphatidyltransferase, mitochondrial